Naphthalene degradation - Pseudomonas syringae pv. syringae B728a
KEGG pathway psb00626
Organism: Pseudomonas syringae pv. syringae B728a (Prokaryotes > Bacteria > other Gammaproteobacteria > Pseudomonas)
Projected from a reference pathway through KEGG orthologs, so not all of it need apply to this organism.
Class: Metabolism > Xenobiotics biodegradation and metabolism

[Reactions]
* 1-Hydroxymethylnaphthalene => 1-Naphthaldehyde. 1-Hydroxymethylnaphthalene + NAD+ <=> 1-Naphthaldehyde + NADH + H+ (R06917, EC 1.1.1.1). Catalysed by S-(hydroxymethyl)glutathione dehydrogenase / alcohol dehydrogenase: Psyr_1367, Psyr_2956; alcohol dehydrogenase: Psyr_3987.
* (2-Naphthyl)methanol => 2-Naphthaldehyde. (2-Naphthyl)methanol + NAD+ <=> 2-Naphthaldehyde + NADH + H+ (R06927, EC 1.1.1.1). Catalysed by S-(hydroxymethyl)glutathione dehydrogenase / alcohol dehydrogenase: Psyr_1367, Psyr_2956; alcohol dehydrogenase: Psyr_3987.
